Ubiquinone and other terpenoid-quinone biosynthesis in Streptococcus agalactiae BSU165
Subsystem of AGORA2 Streptococcus agalactiae BSU165, a genome-scale metabolic model of Streptococcus agalactiae BSU165, version 2.01. It holds 20 reactions and 2 genes.

1. Chorismate pyruvate lyase (CHRPL), EC 4.1.3.40
   chorismate → 4-hydroxybenzoate + Pyruvate  (cytosol)

2. Hydroxybenzoate octaprenyltransferase (HBZOPT), EC 2.5.1.39
   4-hydroxybenzoate + all-trans-Octaprenyl diphosphate → 3-Octaprenyl-4-hydroxybenzoate + Diphosphate  (cytosol)

3. Octaprenyl-hydroxybenzoate decarboxylase (OPHBDC), EC 4.1.1.-
   3-Octaprenyl-4-hydroxybenzoate + H+ → 2-Octaprenylphenol + CO2  (cytosol)

4. 2-Octaprenylphenol hydroxylase (anaerobic) (OPHHX3)
   2-Octaprenylphenol + 2 ATP + 3 H2O + NAD+ → 2-Octaprenyl-6-hydroxyphenol + 2 ADP + 3 H+ + NADH + 2 phosphate  (cytosol)

5. 2-octaprenyl-6-hydroxyphenol methylase (OHPHM), EC 2.1.1.222, 2.1.1.64
   2-Octaprenyl-6-hydroxyphenol + S-Adenosyl-L-methionine → 2-Octaprenyl-6-methoxyphenol + S-Adenosyl-L-homocysteine + H+  (cytosol)

6. 2-octaprenyl-6-methoxyphenol hydroxylase (anaerobic) (OMPHHX3), EC 1.14.13.-
   2-Octaprenyl-6-methoxyphenol + 2 ATP + 3 H2O + NAD+ → 2-Octaprenyl-6-methoxy-1,4-benzoquinol + 2 ADP + 3 H+ + NADH + 2 phosphate  (cytosol)

7. 2-Octaprenyl-6-methoxy-benzoquinol methylase (OMBZLM), EC 2.1.1.201
   2-Octaprenyl-6-methoxy-1,4-benzoquinol + S-Adenosyl-L-methionine → 2-Octaprenyl-3-methyl-6-methoxy- 1,4-benzoquinol + S-Adenosyl-L-homocysteine + H+  (cytosol)

8. 2-Octaprenyl-3-methyl-6-methoxy-1,4-benzoquinol hydroxylase (anaerobic) (OMMBLHX3), EC 1.14.13.-
   2-Octaprenyl-3-methyl-6-methoxy- 1,4-benzoquinol + 2 ATP + 3 H2O + NAD+ → 2-Octaprenyl-3-methyl-5-hydroxy-6-methoxy-1,4-benzoquinol + 2 ADP + 3 H+ + NADH + 2 phosphate  (cytosol)

9. 3-Dimethylubiquinonol 3-methyltransferase (DMQMT), EC 2.1.1.64
   2-Octaprenyl-3-methyl-5-hydroxy-6-methoxy-1,4-benzoquinol + S-Adenosyl-L-methionine → S-Adenosyl-L-homocysteine + H+ + Ubiquinol-8  (cytosol)

10. S-adenosylmethione:2-demthylmenaquinone methyltransferase (menaquinone 7), reversed (AMMQT7rev), EC 2.1.1.163
   S-Adenosyl-L-homocysteine + H+ + Menaquinone 7 → 2-Demethylmenaquinone 7 + S-Adenosyl-L-methionine  (cytosol)

11. 1,4-dihydroxy-2-naphthoate polyprenyltransferase (DHNAOT7), EC 2.5.1.74
   2-Demethylmenaquinone 7 + CO2 + NADH + Diphosphate → 1,4-Dihydroxy-2-naphthoate + all-trans-Heptaprenyl diphosphate + NAD+  (cytosol)

12. 1,4-dihydroxy-2-naphthoate octaprenyltransferase (EC 2.5.1.74) (DHNAOPT)
   1,4-Dihydroxy-2-naphthoate + Phytyl diphosphate ⇌ CO2 + Demethylphylloquinone + H+ + Diphosphate  (cytosol)
   Genes: QOR44_RS08485

13. 1,4-dihydroxy-2-naphthoate octaprenyltransferase (DHNAOT)
   1,4-Dihydroxy-2-naphthoate + all-trans-Octaprenyl diphosphate → 2-Demethylmenaquinone 8 + CO2 + H+ + Diphosphate  (cytosol)
   Genes: 1154831.3.378.peg

14. S-adenosylmethione:2-demthylmenaquinone methyltransferase (menaquinone 8) (AMMQT8)
   2-Demethylmenaquinone 8 + S-Adenosyl-L-methionine → S-Adenosyl-L-homocysteine + H+ + Menaquinone 8  (cytosol)

15. 1,4-dihydroxy-2-naphthoate octaprenyltransferase (DHNAOT4), EC 2.5.1.74
   1,4-Dihydroxy-2-naphthoate + H+ + all-trans-Octaprenyl diphosphate → 2-Demethylmenaquinol 8 + CO2 + Diphosphate  (cytosol)
   Genes: QOR44_RS08485

16. 2 succinyl 6 hydroxy 2 4 cyclohexadiene 1 carboxylate synthase (2S6HCC), EC 4.2.99.20, 2.2.1.9
   2-Oxoglutarate + H+ + Isochorismate ⇌ 2-Succinyl-6-hydroxy-2,4-cyclohexadiene-1-carboxylate + CO2 + Pyruvate  (cytosol)

17. O-succinylbenzoate-CoA synthase (SUCBZS), EC 4.2.1.-
   2-Succinyl-6-hydroxy-2,4-cyclohexadiene-1-carboxylate → H2O + o-Succinylbenzoate  (cytosol)

18. o-succinylbenzoate-CoA ligase (SUCBZL), EC 6.2.1.26
   ATP + CoA + o-Succinylbenzoate → AMP + Diphosphate + O-Succinylbenzoyl-CoA  (cytosol)

19. naphthoate synthase (NPHS), EC 4.1.3.36
   O-Succinylbenzoyl-CoA → CoA + 1,4-Dihydroxy-2-naphthoate  (cytosol)

20. isochorismate synthase (ICHORS), EC 5.4.99.6
   chorismate ⇌ Isochorismate  (cytosol)

Genes: QOR44_RS08485, 1154831.3.378.peg